One subsystem of output_orthofinder_from_LF82 (PaulineGHG/aucomana), a genome-scale metabolic model of an organism or community that the file does not name: 3 reactions and 2 genes.

1. adenosine deaminase
   H+ + H2O + 2'-deoxyadenosine => ammonium + 2'-deoxyinosine  (cytosol)
   Genes: UTI89_C1811

2. Purine nucleoside phosphorylase deoD-type
   2'-deoxyinosine + phosphate <=> hypoxanthine + 2-deoxy-α-D-ribose 1-phosphate  (cytosol)
   Genes: UTI89_C5155

3. Purine nucleoside phosphorylase deoD-type
   2'-deoxyguanosine + phosphate <=> guanine + 2-deoxy-α-D-ribose 1-phosphate  (cytosol)
   Genes: UTI89_C5155

Genes: UTI89_C1811, UTI89_C5155

Subsystem: purine deoxyribonucleosides degradation II